EMBL GEMs Bacillus massiliosenegalensis JC6: Purine and Pyrimidine Biosynthesis
Organism: Bacillus massiliosenegalensis JC6
20 reactions and 24 genes.
The model file names no subsystems; reactions are grouped by the subsystem or pathway that their identifiers have in BiGG, VMH, KEGG or MetaCyc, so a group may be only a fragment of its pathway.

reaction | equation | compartment | EC | gene rule | PMID
ADSS: Adenylosuccinate synthase | L-Aspartate + GTP + IMP → N6-(1,2-Dicarboxyethyl)-AMP + GDP + 2 H+ + Phosphate | cytosol | 6.3.4.4 | WP_019157205.1 | -
ADSL1r: Adenylsuccinate lyase | N6-(1,2-Dicarboxyethyl)-AMP ⇌ AMP + Fumarate | cytosol | 4.3.2.2 | WP_019155526.1 | -
ADSL2r: Adenylosuccinate lyase | (S)-2-[5-Amino-1-(5-phospho-D-ribosyl)imidazole-4-carboxamido]succinate ⇌ 5-Amino-1-(5-Phospho-D-ribosyl)imidazole-4-carboxamide + Fumarate | cytosol | 4.3.2.2 | WP_019155526.1 | -
AICART: Phosphoribosylaminoimidazolecarboxamide formyltransferase | 10-Formyltetrahydrofolate + 5-Amino-1-(5-Phospho-D-ribosyl)imidazole-4-carboxamide ⇌ 5-Formamido-1-(5-phospho-D-ribosyl)imidazole-4-carboxamide + 5,6,7,8-Tetrahydrofolate | cytosol | 2.1.2.3 | WP_019155518.1 | -
GARFT: Phosphoribosylglycinamide formyltransferase | 10-Formyltetrahydrofolate + N1-(5-Phospho-D-ribosyl)glycinamide ⇌ N2-Formyl-N1-(5-phospho-D-ribosyl)glycinamide + H+ + 5,6,7,8-Tetrahydrofolate | cytosol | 2.1.2.2 | WP_019155519.1 | -
AIRC2: Phosphoribosylaminoimidazole carboxylase | 5-amino-1-(5-phospho-D-ribosyl)imidazole + ATP + Bicarbonate → 5-phosphoribosyl-5-carboxyaminoimidazole + ADP + H+ + Phosphate | cytosol | 6.3.4.18 | WP_019153750.1 | -
AIRC3: Phosphoribosylaminoimidazole carboxylase (mutase rxn) | 5-amino-1-(5-phospho-D-ribosyl)imidazole-4-carboxylate ⇌ 5-phosphoribosyl-5-carboxyaminoimidazole | cytosol | 5.4.99.18 | WP_019153750.1 | -
ASPCT: Aspartate carbamoyltransferase | L-Aspartate + Carbamoyl phosphate → N-Carbamoyl-L-aspartate + H+ + Phosphate | cytosol | 2.1.3.2 | WP_019152851.1 | -
DHORTS: Dihydroorotase | (S)-Dihydroorotate + H2O ⇌ N-Carbamoyl-L-aspartate + H+ | cytosol | 3.5.2.3 | WP_019152850.1 or WP_019155340.1 | -
CTPS2: CTP synthase (glutamine) | ATP + L-Glutamine + H2O + UTP → ADP + CTP + L-Glutamate + 2 H+ + Phosphate | cytosol | 6.3.4.2 | WP_019153993.1 | -
DHORD5: Dihydroorotic acid (menaquinone-8) | (S)-Dihydroorotate + Menaquinone 8 → Menaquinol 8 + Orotate | cytosol | - | WP_019154781.1 and WP_019154782.1 | -
ORPT: Orotate phosphoribosyltransferase | Orotidine 5'-phosphate + Diphosphate ⇌ Orotate + 5-Phospho-alpha-D-ribose 1-diphosphate | cytosol | 2.4.2.10 | WP_019152844.1 | -
GLUPRT: Glutamine phosphoribosyldiphosphate amidotransferase | L-Glutamine + H2O + 5-Phospho-alpha-D-ribose 1-diphosphate → L-Glutamate + Diphosphate + 5-Phospho-beta-D-ribosylamine | cytosol | 2.4.2.14 | WP_019155521.1 | -
PRAGSr: Phosphoribosylglycinamide synthase | ATP + Glycine + 5-Phospho-beta-D-ribosylamine ⇌ ADP + N1-(5-Phospho-D-ribosyl)glycinamide + H+ + Phosphate | cytosol | 6.3.4.13 | WP_019155517.1 | -
DHORDi: Dihydoorotic acid dehydrogenase  irreversible | (S)-Dihydroorotate + O2 → Hydrogen peroxide + Orotate | cytosol | 1.3.99.11 | WP_019152846.1 and WP_083879244.1 | -
IMPD: IMP dehydrogenase | H2O + IMP + NAD+ → H+ + NADH + Xanthosine 5'-phosphate | cytosol | 1.1.1.205 | WP_019152918.1 or WP_019157235.1 | -
GMPS2: GMP synthase | ATP + L-Glutamine + H2O + Xanthosine 5'-phosphate → AMP + L-Glutamate + GMP + 2 H+ + Diphosphate | cytosol | 6.3.5.2 | WP_019156966.1 | -
GK2: Guanylate kinase  GMPdATP | DATP + GMP ⇌ DADP + GDP | cytosol | 2.7.4.8 | WP_019152840.1 or WP_019156705.1 | -
OMPDC: Orotidine-5'-phosphate decarboxylase | H+ + Orotidine 5'-phosphate → CO2 + UMP | cytosol | 4.1.1.23 | WP_019152845.1 or WP_019154784.1 | -
PRASCSi: Phosphoribosylaminoimidazolesuccinocarboxamide synthase | 5-amino-1-(5-phospho-D-ribosyl)imidazole-4-carboxylate + L-Aspartate + ATP → (S)-2-[5-Amino-1-(5-phospho-D-ribosyl)imidazole-4-carboxamido]succinate + ADP + H+ + Phosphate | cytosol | 6.3.2.6 | WP_019155525.1 | -